Clostridium_sp_M62 (aitorres2/Analysis-of-Metabolic-Interactions-in-a-Synthetic-Consortium-Including-Butyrogenic-Gut-Microbes): detoxification of reactive carbonyls in chloroplasts
Organism: an organism or community that the file does not name
4 reactions and 4 genes.

1. Ethanol:NADP+ oxidoreductase (rxn00536_c0), EC 1.1.1.2
   NADP + Ethanol <=> H+ + NADPH + Acetaldehyde  (cytosol)
   Genes: contig_15_99792_100853 or contig_16_263795_262740
   KEGG R00746; MetaNetX MNXR95726

2. Glycerol:NADP+ oxidoreductase (rxn00765_c0), EC 1.1.1.2
   NADP + Glycerol <=> H+ + NADPH + D-Glyceraldehyde  (cytosol)
   Genes: contig_15_99792_100853 or contig_16_263795_262740 or contig_16_248654_247806 or contig_16_252858_252055
   KEGG R01041; MetaNetX MNXR95711

3. indole-3-ethanol:NADP+ oxidoreductase (rxn01939_c0), EC 1.1.1.2
   NADP + Tryptophol <=> H+ + NADPH + Indoleacetaldehyde  (cytosol)
   Genes: contig_15_99792_100853 or contig_16_263795_262740
   KEGG R02680; MetaNetX MNXR107662

4. 6-Hydroxyhexanoate:NADP+ oxidoreductase (rxn03546_c0), EC 1.1.1.2
   NADP + 6-Hydroxyhexanoate <=> H+ + NADPH + 6-Oxohexanoate  (cytosol)
   Genes: contig_15_99792_100853 or contig_16_263795_262740
   KEGG R05231; MetaNetX MNXR109407

Genes: contig_15_99792_100853, contig_16_263795_262740, contig_16_248654_247806, contig_16_252858_252055